Carbapenem biosynthesis - Stutzerimonas stutzeri ATCC 17588 = LMG 11199
KEGG pathway psz00332
Organism: Stutzerimonas stutzeri ATCC 17588 = LMG 11199 (Prokaryotes > Bacteria > other Gammaproteobacteria > Stutzerimonas)
Genes are placed on KEGG's reference pathway by orthology. The organism may not use every step.
Class: Metabolism > Biosynthesis of other secondary metabolites

## Reactions
  L-Glutamate => L-Glutamyl 5-phosphate. ATP + L-Glutamate <=> ADP + L-Glutamyl 5-phosphate (R00239, EC 2.7.2.11). Catalysed by glutamate 5-kinase: proB (PSTAB_0861).
  L-Glutamyl 5-phosphate => L-Glutamate 5-semialdehyde. L-Glutamate 5-semialdehyde + Orthophosphate + NADP+ <=> L-Glutamyl 5-phosphate + NADPH + H+ (R03313, EC 1.2.1.41). Catalysed by glutamate-5-semialdehyde dehydrogenase: proA (PSTAB_3740).
